SRR9205618.asm1 (Gibbons-Lab/2021_microbiome_course_data), a genome-scale metabolic model of an organism or community that the file does not name: subsystems with one or two reactions
The model file names no subsystems; reactions are grouped by the subsystem or pathway that their identifiers have in BiGG, VMH, KEGG or MetaCyc, so a group may be only a fragment of its pathway.

Alternate Carbon
1. 1,3-propanediol dehydrogenase
   H+ + L-Lactaldehyde + NADPH <=> 1,3-Propanediol + NADP+  (cytosol)
   Genes: k141_37_30

Pantothenate and CoA biosynthesis
1. 2-dehydropantoate formaldehyde-lyase (3-methyl-2-oxobutanoate-forming), EC 2.1.2.11, 4.1.2.12
   2-Dehydropantoate <=> 3-Methyl-2-oxobutanoate + Formaldehyde  (cytosol)
   Genes: k141_21_17
2. Pantoate---beta-alanine ligase, EC 6.3.2.1
   Beta-Alanine + ATP + (R)-Pantoate => AMP + H+ + (R)-Pantothenate + Diphosphate  (cytosol)
   Genes: k141_38_13

Urea cycle and metabolism of amino groups
1. 4-Aminobutyraldehyde:NAD+ oxidoreductase, EC 1.2.1.3
   4-Aminobutanal + H2O + NADP+ <=> 4-Aminobutanoate + 2 H+ + NADPH  (cytosol)

Transport of unknown mechanism
1. 4 Aminobenzoate mitochondrial transport via diffusion
   4-Aminobenzoate [cytosol] <=> 4-Aminobenzoate [extracellular space]
2. IBTOLt
   Isobutanol [cytosol] => Isobutanol [extracellular space]

PHB byosynthesis
1. Acetoacetyl CoA reductase, EC 1.1.1.36
   Acetoacetyl-CoA + H+ + NADPH <=> (R)-3-Hydroxybutyryl-CoA + NADP+  (cytosol)
   Genes: k141_33_57

Aminosugars metabolism
1. Phosphoacetylglucosamine mutase, EC 5.4.2.3
   N-Acetyl-D-glucosamine 6-phosphate <=> N-Acetyl-D-glucosamine 1-phosphate  (cytosol)

Alternate Carbon, Butanediol Metabolism
1. Acetoin dehydrogenase
   R Acetoin + CoA + NAD+ => Acetaldehyde + Acetyl-CoA + H+ + NADH  (cytosol)
   Genes: k141_64_171

Amino acid metabolism: Cysteine and Methionine metabolism
1. O-aceytlhomoserine thiol lyase
   O Acetyl L homoserine + Hydrogen sulfide => Acetate + L-Homocysteine + H+  (cytosol)
   Genes: k141_64_125

IMP Biosynthesis
1. Phosphoribosylaminoimidazole carboxylase, EC 4.1.1.21
   5-amino-1-(5-phospho-D-ribosyl)imidazole + CO2 <=> 5-amino-1-(5-phospho-D-ribosyl)imidazole-4-carboxylate + H+  (cytosol)
   Genes: k141_14_13 or k141_14_14 or (k141_14_13 and k141_14_14)

Glycerolipid metabolism
1. Alcohol dehydrogenase  glycerol  NADP, EC 1.1.1.2, 1.1.1.21, 1.1.1.372, 1.1.1.72
   D-Glyceraldehyde + H+ + NADPH <=> Glycerol + NADP+  (cytosol)
   Genes: k141_0_139 or k141_31_43 or k141_58_280

Ubiquinone Biosynthesis
1. S-adenosylmethione:2-demthylmenaquinone methyltransferase (menaquinone 8)
   2-Demethylmenaquinone 8 + S-Adenosyl-L-methionine + H+ => S-Adenosyl-L-homocysteine + Menaquinol 8  (cytosol)
   Genes: k141_58_88

beta-Alanine metabolism
1. Nalpha-(beta-alanyl)-L-histidine hydrolase IR
   L-Carnosine + H2O => Beta-Alanine + L-Histidine  (cytosol)
   Genes: k141_32_13 or k141_39_8 or k141_64_20
2. B alanine pyruvate aminotransferase, EC 2.6.1.18
   Beta-Alanine + Pyruvate <=> L-Alanine + Malonate semialdehyde  (cytosol)

Cofactor and Prosthetic Group Biosynthesis, Pantothenate and CoA Biosynthesis
1. ATP:pantetheine-4'-phosphate adenylyltransferase, EC 2.7.7.3
   ATP + H+ + Pantetheine 4'-phosphate => Dephospho-CoA + Diphosphate  (cytosol)
   Genes: k141_42_133

Urea cycle/amino group metabolism
1. Arginase, EC 3.5.3.1
   L-Arginine + H2O => Ornithine + Urea  (cytosol)
   Genes: k141_0_45

Cell Envelope Biosynthesis, Cellulose Metabolism
1. Beta glucosidase  periplasmic
   Cellobiose + H2O => 2 D-Glucose  (periplasm)
   Genes: k141_40_255

ROS Detoxification
1. Catalase, EC 1.11.1.21, 1.11.1.6
   2 Hydrogen peroxide => 2 H2O + O2  (cytosol)
   Genes: k141_32_23 or k141_58_77
2. Superoxide dismutase, EC 1.15.1.1
   2 H+ + 2 Superoxide anion => Hydrogen peroxide + O2  (cytosol)
   Genes: k141_40_436

Other Amino Acid Metabolism
1. Choline dehydrogenase, EC 1.1.1.1
   Choline + NAD+ => Betaine aldehyde + H+ + NADH  (cytosol)
   Genes: k141_0_139 or k141_58_280

Other function
1. Choline dehydrogenase  FAD dependent, EC 1.1.99.1
   Choline + FAD => Betaine aldehyde + FADH2  (cytosol)
   Genes: k141_58_280

Membrane bioenergetics
1. Menaquinol oxidase  71 protons
   2 H+ [cytosol] + Menaquinol 7 [cytosol] + 0.5 O2 [cytosol] => H2O [cytosol] + 2 H+ [extracellular space] + Menaquinone 7 [cytosol]
   Genes: k141_0_81 or (k141_0_80 and k141_0_81)

Energy Metabolism
1. Menaquinone:FAD oxidoreductase
   FADH2 + Menaquinone 8 => FAD + Menaquinol 8  (cytosol)
   Genes: k141_36_155 or (k141_36_155 and k141_36_156)
2. Hydrogenase (menaquinone8: 2 protons)
   Hydrogen [cytosol] + 2 H+ [cytosol] + Menaquinone 8 [cytosol] => 2 H+ [extracellular space] + Menaquinol 8 [cytosol]
   Genes: k141_11_55

Cholesterol metabolism
1. Farnesyltranstransferase, EC 2.5.1.29
   Farnesyl diphosphate + Isopentenyl diphosphate => Geranylgeranyl diphosphate + Diphosphate  (cytosol)
   Genes: k141_23_15 or k141_40_117 or k141_58_195

Alternate Carbon, Ascorbate and Aldarate Metabolism
1. Glucoronate dehydrogenase
   D-Glucuronate + H2O + NAD+ <=> D-Glucarate + 2 H+ + NADH  (cytosol)

Glucan Metabolism
1. Glucan hydrolysis by beta-1,4- and beta-1,3 glucosidase
   Beta-1,3/1,4-glucan (Barley, n=4, Glc beta1->3,4 Glc) + 3 H2O => 4 D-Glucose  (cytosol)
   Genes: k141_40_255 or k141_61_68
2. Glucan hydrolysis by beta-1,4- and beta-1,3 glucosidase
   Beta-1,3/1,4-glucan (Barley, n=6, Glc beta1->3,4 Glc) + 5 H2O => 6 D-Glucose  (cytosol)
   Genes: k141_40_255 or k141_61_68

Putative Transporters
1. 4-aminobutyrate/glutamate antiport
   4-Aminobutanoate [cytosol] + L-Glutamate [extracellular space] <=> 4-Aminobutanoate [extracellular space] + L-Glutamate [cytosol]
   Genes: k141_40_487

Glyoxylate Metabolism
1. Glycolate dehydrogenase (NAD), EC 1.1.1.26, 1.1.1.29, 1.1.1.79
   Glyoxylate + H+ + NADH => Glycolate + NAD+  (cytosol)
   Genes: k141_36_55

Photorespiration/Glyoxylate Degredation
1. Gylcine dehydrogenase (deamidating)
   Glyoxylate + H+ + NADH + Ammonium => Glycine + H2O + NAD+  (cytosol)
   Genes: k141_39_4

Glutathione metabolism
1. Glutathione peridoxase, EC 1.11.1.9
   2 Reduced glutathione + Hydrogen peroxide => Oxidized glutathione + 2 H2O  (cytosol)
   Genes: k141_40_121 or k141_64_152

Teichoic acid biosynthesis
1. Trans-hexaprenyltranstransferase, EC 2.5.1.-
   All trans Hexaprenyl diphosphate + Isopentenyl diphosphate => All-trans-Heptaprenyl diphosphate + Diphosphate  (cytosol)
   Genes: k141_58_195

Sulfite metabolism
1. 3-Mercaptopyruvate:Cyanide Sulfurtransferase
   Mercaptopyruvate + Sulfite => Pyruvate + Thiosulfate  (cytosol)

Citrate cycle (TCA cycle)
1. Isocitrate dehydrogenase (NAD), EC 1.1.1.286, 1.1.1.41
   Isocitrate + NAD+ <=> 2-Oxoglutarate + CO2 + NADH  (cytosol)
   Genes: k141_28_29

Fatty acid elongation
1. B-ketoacyl synthetase (palmitate, n-C16:0), EC 2.3.1.41, 2.3.1.85
   Acetyl-CoA + 20 H+ + 7 Malonyl CoA + 14 NADPH => 7 CO2 + 8 CoA + 6 H2O + Hexadecanoate (n-C16:0) + 14 NADP+  (cytosol)
   Genes: (k141_40_498 and k141_6_22) or (k141_33_57 and k141_38_83 and k141_6_22) or (k141_33_57 and k141_38_83 and k141_40_498 and k141_58_90 and k141_6_22)

Laminarine Metabolism
1. Laminaribiase
   H2O + Laminaribiose => 2 D-Glucose  (cytosol)
   Genes: k141_40_255 or k141_61_68

Lysine metabolism
1. Lysine racemase, EC 5.1.1.5, 5.1.1.9
   L-Lysine <=> D-Lysine  (cytosol)
   Genes: k141_61_40

Mannan Metabolism
1. Mannase
   H2O + Mannotriose (beta-1,4) => D-Mannose + Mannobiose (beta-1,4)  (cytosol)
   Genes: k141_55_17
2. Mannase
   H2O + Mannobiose (beta-1,4) => 2 D-Mannose  (cytosol)
   Genes: k141_55_17

Cofactor and Prosthetic Group Biosynthesis, Terpenoid backbone biosynthesis
1. 2-C-methyl-D-erythritol 4-phosphate cytidylyltransferase
   2-C-methyl-D-erythritol 4-phosphate + CTP + H+ => 4-(cytidine 5'-diphospho)-2-C-methyl-D-erythritol + Diphosphate  (cytosol)
   Genes: k141_38_20

Inositol phosphate metabolism
1. Myo Inositol 1 phosphate synthase, EC 5.5.1.4
   D-Glucose 6-phosphate => 1D-myo-Inositol 1-phosphate  (cytosol)

Cofactor biosynthesis: Folate biosynthesis
1. 5, 10 methylenetetrahydrofolate reductase NADPH, EC 1.5.1.20
   2 H+ + 5,10-Methylenetetrahydrofolate + NADPH => 5-Methyltetrahydrofolate + NADP+  (cytosol)
   Genes: k141_42_46 or k141_42_47

Other
1. Ammomnium proton dissociation
   H+ + Ammonia <=> Ammonium  (cytosol)
   Genes: none (spontaneous)

Biomass and maintenance functions
1. Nucleoside-triphosphatase (ATP), EC 3.6.1.15, 3.6.1.3, 3.6.1.5, 3.6.1.8, 3.6.3.1, 3.6.3.10, 3.6.3.11, 3.6.3.12, 3.6.3.14, 3.6.3.15, 3.6.3.16, 3.6.3.17, 3.6.3.18, 3.6.3.19, 3.6.3.2, 3.6.3.20, 3.6.3.21, 3.6.3.22, 3.6.3.23, 3.6.3.24, 3.6.3.25, 3.6.3.26, 3.6.3.27, 3.6.3.28, 3.6.3.29, 3.6.3.3, 3.6.3.30, 3.6.3.31, 3.6.3.32, 3.6.3.33, 3.6.3.34, 3.6.3.35, 3.6.3.36, 3.6.3.37, 3.6.3.38, 3.6.3.39, 3.6.3.4, 3.6.3.40, 3.6.3.41, 3.6.3.42, 3.6.3.43, 3.6.3.44, 3.6.3.46, 3.6.3.47, 3.6.3.48, 3.6.3.49, 3.6.3.5, 3.6.3.50, 3.6.3.51, 3.6.3.52, 3.6.3.53, 3.6.3.54, 3.6.3.6, 3.6.3.7, 3.6.3.8, 3.6.3.9, 3.6.4.1, 3.6.4.10, 3.6.4.11, 3.6.4.12, 3.6.4.13, 3.6.4.2, 3.6.4.3, 3.6.4.4, 3.6.4.5, 3.6.4.6, 3.6.4.7, 3.6.4.8, 3.6.4.9
   ATP + H2O => ADP + H+ + Phosphate  (cytosol)
   Genes: k141_36_209 or k141_40_144
2. ATP maintenance requirement, EC 3.6.1.15, 3.6.1.3, 3.6.1.5
   ATP + H2O => ADP + H+ + Phosphate  (cytosol)

Nitrite metabolism
1. NTRARz
   Nitrate + Reduced thioredoxin => H2O + Nitrite + Oxidized thioredoxin  (cytosol)
   Genes: k141_40_121

Ubiquinone and other terpenoid-quinone biosynthesis
1. R05611
   All-trans-Heptaprenyl diphosphate + Isopentenyl diphosphate => All-trans-Octaprenyl diphosphate + Diphosphate  (cytosol)

Vitamin B6 metabolism
1. P52O
   2-Oxoglutarate + Pyridoxamine 5'-phosphate => D-Glutamate + Pyridoxal 5'-phosphate  (cytosol)

Gluconeogenesis
1. Pyruvate dehydrogenase (lipoamide), EC 1.2.4.1
   H+ + Lipoamide + Pyruvate => S-Acetyldihydrolipoamide + CO2  (cytosol)
   Genes: k141_64_171
2. Pyruvate dehydrogenase (dihydrolipoamide) reversible, EC 2.3.1.12, 2.3.1.168
   S-Acetyldihydrolipoamide + CoA <=> Acetyl-CoA + Dihydrolipoamide  (cytosol)

Aromatic Compounds Degradation, Phenylacetyl CoA Catabolom
1. Phenethylamine pqq  oxidoreductase  deaminating
   H2O + Phenethylamine + Pyrroloquinoline-quinone => Ammonium + Phenylacetaldehyde + Reduced pyrroloquinoline-quinone  (periplasm)

Vitamins and Cofactor Biosynthesis
1. Phosphopantothenate-cysteine ligase, EC 6.3.2.5
   D-4'-Phosphopantothenate + CTP + L-Cysteine => N-((R)-4-Phosphopantothenoyl)-L-cysteine + CDP + H+ + Phosphate  (cytosol)
   Genes: k141_40_393

CoA Biosynthesis
1. 4'-Phosphopantothenate:L-cysteine ligase, EC 6.3.2.5
   D-4'-Phosphopantothenate + ATP + L-Cysteine => N-((R)-4-Phosphopantothenoyl)-L-cysteine + AMP + H+ + Diphosphate  (cytosol)
   Genes: k141_40_393

Translation
1. Pseudouridylate synthase
   Alpha-D-Ribose 5-phosphate + Uracil => H2O + Pseudouridine 5 phosphate  (cytosol)
   Genes: k141_40_16

PEP-dependent transporter
1. D-sorbitol transport via PEP:Pyr PTS
   Phosphoenolpyruvate [cytosol] + D-Sorbitol [extracellular space] => Pyruvate [cytosol] + D-Sorbitol 6-phosphate [cytosol]
   Genes: k141_33_62

Glycogen and sucrose metabolism
1. Sucrose phosphate synthase, EC 2.4.1.14
   D-Fructose 6-phosphate + UDPglucose => H+ + Sucrose 6-phosphate + UDP  (cytosol)
   Genes: k141_40_149

Thiamine metabolism
1. Thiamine diphosphokinase, EC 2.7.6.2
   ATP + Thiamin => AMP + H+ + Thiamine diphosphate  (cytosol)

Tryptophan metabolism
1. Tryptophan transaminase, EC 2.6.1.27
   2-Oxoglutarate + L-Tryptophan <=> L-Glutamate + Indolepyruvate  (cytosol)
   Genes: k141_0_69 or k141_36_30

Aminosugar metabolism
1. UDP-N-acetyl-D-glucosamine 2-epimerase (Hydrolysis), EC 3.2.1.183, 5.1.3.14, 5.1.3.7
   H2O + UDP-N-acetyl-D-glucosamine <=> N-Acetyl-D-mannosamine + H+ + UDP  (cytosol)
   Genes: k141_40_51 or k141_58_157
2. UDP-N-acetylglucosamine 4-epimerase, EC 5.1.3.2, 5.1.3.7
   UDP-N-acetyl-D-glucosamine <=> UDP-N-acetyl-D-galactosamine  (cytosol)
   Genes: k141_31_70 or k141_40_51

Peptidoglycan Metabolism
1. UDP-N-acetylglucosamine-N-acetylmuramyl-(pentapeptide)pyrophosphoryl-undecaprenol N-acetylglucosamine transferase, EC 2.4.1.227
   Undecaprenyl-diphospho-N-acetylmuramoyl-L-alanyl-gamma-D-glutamyl-L-lysyl-D-alanyl-D-alanine + UDP-N-acetyl-D-glucosamine => H+ + Undecaprenyl-diphospho-N-acetylmuramoyl-(N-acetylglucosamine)-L-alanyl-gamma-D-glutamyl-L-lysyl-D-alanyl-D-alanine + UDP  (cytosol)
   Genes: k141_58_214